A KEGG organism pathway
Organism: Paraglaciecola psychrophila (Prokaryotes > Bacteria > other Gammaproteobacteria > Paraglaciecola) (part 5 of 8)
Projected from a reference pathway through KEGG orthologs, so not all of it need apply to this organism.

[Reaction sequence 74 (genes listed for only part of it)]
3. 3-Ketoglutaryl-[acp] methyl ester <=> 3-Hydroxyglutaryl-[acp] methyl ester. 3-Ketoglutaryl-[acp] methyl ester + NADPH + H+ <=> 3-Hydroxyglutaryl-[acp] methyl ester + NADP+ (R10116, EC 1.1.1.100). Catalysed by 3-oxoacyl-[acyl-carrier protein] reductase: C427_0610, C427_2806, C427_3684, C427_3961, C427_4623.
4. 3-Hydroxyglutaryl-[acp] methyl ester <=> Enoylglutaryl-[acp] methyl ester. 3-Hydroxyglutaryl-[acp] methyl ester <=> Enoylglutaryl-[acp] methyl ester + H2O (R10117, EC 4.2.1.59). Catalysed by 3-hydroxyacyl-[acyl-carrier-protein] dehydratase: fabZ.
5. Enoylglutaryl-[acp] methyl ester <=> Glutaryl-[acp] methyl ester. Reaction R10118. No gene is listed for this step.
6. Glutaryl-[acp] methyl ester <=> 3-Ketopimeloyl-[acp] methyl ester. Glutaryl-[acp] methyl ester + Malonyl-[acyl-carrier protein] <=> 3-Ketopimeloyl-[acp] methyl ester + CO2 + Acyl-carrier protein (R10119, EC 2.3.1.179, 2.3.1.41). Catalysed by 3-oxoacyl-[acyl-carrier-protein] synthase I: C427_1386; 3-oxoacyl-[acyl-carrier-protein] synthase II: C427_2808.
7. 3-Ketopimeloyl-[acp] methyl ester <=> 3-Hydroxypimeloyl-[acp] methyl ester. 3-Ketopimeloyl-[acp] methyl ester + NADPH + H+ <=> 3-Hydroxypimeloyl-[acp] methyl ester + NADP+ (R10120, EC 1.1.1.100). Catalysed by 3-oxoacyl-[acyl-carrier protein] reductase: C427_0610, C427_2806, C427_3684, C427_3961, C427_4623.
8. 3-Hydroxypimeloyl-[acp] methyl ester <=> Enoylpimeloyl-[acp] methyl ester. 3-Hydroxypimeloyl-[acp] methyl ester <=> Enoylpimeloyl-[acp] methyl ester + H2O (R10121, EC 4.2.1.59). Catalysed by 3-hydroxyacyl-[acyl-carrier-protein] dehydratase: fabZ.
9. Enoylpimeloyl-[acp] methyl ester <=> Pimeloyl-[acyl-carrier protein] methyl ester. Reaction R10122. No gene is listed for this step.
10. Pimeloyl-[acyl-carrier protein] methyl ester <=> Pimeloyl-[acyl-carrier protein]. Reaction R09725. No gene is listed for this step.

[Reaction sequence 75]
1. L-Valine <=> 3-Methyl-2-oxobutanoic acid. Reaction R01214 (C427_3917), as in step 5 of reaction sequence 6.
2. 3-Methyl-2-oxobutanoic acid <=> 2-Dehydropantoate. 5,10-Methylenetetrahydrofolate + 3-Methyl-2-oxobutanoic acid + H2O <=> Tetrahydrofolate + 2-Dehydropantoate (R01226, EC 2.1.2.11). Catalysed by 3-methyl-2-oxobutanoate hydroxymethyltransferase: C427_0540.
3. 2-Dehydropantoate <=> (R)-Pantoate. (R)-Pantoate + NADP+ <=> 2-Dehydropantoate + NADPH + H+ (R02472, EC 1.1.1.169). Catalysed by 2-dehydropantoate 2-reductase: C427_0305, C427_3068, C427_3578.
4. New starting compound: L-Aspartate <=> beta-Alanine. L-Aspartate <=> beta-Alanine + CO2 (R00489, EC 4.1.1.15). Catalysed by glutamate decarboxylase: C427_0542.
5. (R)-Pantoate + beta-Alanine <=> Pantothenate. ATP + (R)-Pantoate + beta-Alanine <=> AMP + Diphosphate + Pantothenate (R02473, EC 6.3.2.1). Catalysed by pantoate--beta-alanine ligase: C427_0541.

[Reaction sequence 76 (genes listed for only part of it)]
1. UDP <=> dUDP. Reaction R02018 (C427_2525, nrdB), as in step 7 of reaction sequence 16.
2. dUDP <=> dUTP. Reaction R02331 (ndk), as in step 8 of reaction sequence 16.
3. dUTP <=> dUMP. Reaction R02100. No gene is listed for this step.
4. dUMP <=> dTMP. dUMP + 5,10-Methylenetetrahydrofolate <=> Dihydrofolate + dTMP (R02101, EC 2.1.1.45). Catalysed by thymidylate synthase: thyA (C427_4942).
5. dTMP <=> dTDP. ATP + dTMP <=> ADP + dTDP (R02094, EC 2.7.4.9). Catalysed by dTMP kinase: C427_2811.
6. dTDP <=> dTTP. ATP + dTDP <=> ADP + dTTP (R02093, EC 2.7.4.6). Catalysed by nucleoside-diphosphate kinase: ndk.

[Reaction sequence 77 (genes listed for only part of it)]
1. AMP <=> IMP. Reaction R00181. No gene is listed for this step.
2. IMP <=> Inosine. IMP + H2O <=> Inosine + Orthophosphate (R01126, EC 3.1.3.-). Catalysed by GMP/IMP 5'-nucleotidase: C427_5472.
3. From the substrate of step 1: AMP <=> Adenosine. Reaction R00183. No gene is listed for this step.
4. Adenosine <=> Inosine. Adenosine + H2O <=> Inosine + Ammonia (R01560, EC 3.5.4.4). Catalysed by adenosine deaminase: C427_0262, add (C427_2465); purine-nucleoside/S-methyl-5'-thioadenosine phosphorylase / adenosine deaminase: C427_3839.
5. Inosine <=> Hypoxanthine. Inosine + Orthophosphate <=> Hypoxanthine + alpha-D-Ribose 1-phosphate (R01863, EC 2.4.2.1). Catalysed by purine-nucleoside/S-methyl-5'-thioadenosine phosphorylase / adenosine deaminase: C427_3839; purine/pyrimidine-nucleoside phosphorylase: C427_3528.
6. Hypoxanthine <=> Xanthine. Hypoxanthine + NAD+ + H2O <=> Xanthine + NADH + H+ (R01768, EC 1.17.1.4). Catalysed by xanthine dehydrogenase small subunit: C427_3034; xanthine dehydrogenase large subunit: C427_3035.
7. Xanthine <=> Urate. Reaction R02103 (C427_3034, C427_3035), as in step 4 of reaction sequence 47.

[Reaction sequence 78 (genes listed for only part of it)]
1. L-Tyrosine <=> 3-(4-Hydroxyphenyl)pyruvate. L-Tyrosine + 2-Oxoglutarate <=> 3-(4-Hydroxyphenyl)pyruvate + L-Glutamate (R00734, EC 2.6.1.1, 2.6.1.9). Catalysed by aspartate aminotransferase: C427_2452; histidinol-phosphate aminotransferase: C427_1196, C427_3913.
2. 3-(4-Hydroxyphenyl)pyruvate <=> Homogentisate. 3-(4-Hydroxyphenyl)pyruvate + Oxygen <=> Homogentisate + CO2 (R02521, EC 1.13.11.27). Catalysed by 4-hydroxyphenylpyruvate dioxygenase: C427_3162.
3. Homogentisate <=> 4-Maleylacetoacetate. Homogentisate + Oxygen <=> 4-Maleylacetoacetate (R02519, EC 1.13.11.5). Catalysed by homogentisate 1,2-dioxygenase: C427_2176.
4. 4-Maleylacetoacetate <=> 4-Fumarylacetoacetate. Reaction R03181. No gene is listed for this step.
5. 4-Fumarylacetoacetate <=> Acetoacetate + Fumarate. Acetoacetate + Fumarate <=> 4-Fumarylacetoacetate + H2O (R01364, EC 3.7.1.2). Catalysed by fumarylacetoacetase: C427_2175.

[Reaction sequence 79 (genes listed for only part of it)]
1. Xanthine <=> Urate. Reaction R02103 (C427_3034, C427_3035), as in step 4 of reaction sequence 47.
2. Urate <=> 5-Hydroxyisourate. Reaction R02106 or R09514. No gene is listed for this step.
3. 5-Hydroxyisourate <=> 5-Hydroxy-2-oxo-4-ureido-2,5-dihydro-1H-imidazole-5-carboxylate. 5-Hydroxyisourate + H2O <=> 5-Hydroxy-2-oxo-4-ureido-2,5-dihydro-1H-imidazole-5-carboxylate (R06601, EC 3.5.2.17). Catalysed by 5-hydroxyisourate hydrolase: C427_3038.
4. 5-Hydroxy-2-oxo-4-ureido-2,5-dihydro-1H-imidazole-5-carboxylate <=> (S)-Allantoin. 5-Hydroxy-2-oxo-4-ureido-2,5-dihydro-1H-imidazole-5-carboxylate <=> (S)-Allantoin + CO2 (R06604, EC 4.1.1.97). Catalysed by 2-oxo-4-hydroxy-4-carboxy-5-ureidoimidazoline decarboxylase: C427_3037.
5. (S)-Allantoin <=> Allantoate. (S)-Allantoin + H2O <=> Allantoate (R02425, EC 3.5.2.5). Catalysed by allantoinase: C427_3032.
6. Allantoate <=> Urea. Reaction R02422. No gene is listed for this step.

[Reaction sequence 80 (genes listed for only part of it)]
1. L-Arginine <=> N2-Succinyl-L-arginine. Succinyl-CoA + L-Arginine <=> CoA + N2-Succinyl-L-arginine (R00832, EC 2.3.1.109). Catalysed by arginine N-succinyltransferase: C427_5051.
2. N2-Succinyl-L-arginine <=> N2-Succinyl-L-ornithine. N2-Succinyl-L-arginine + 2 H2O <=> N2-Succinyl-L-ornithine + CO2 + 2 Ammonia (R04189, EC 3.5.3.23). Catalysed by succinylarginine dihydrolase: C427_2752.
3. N2-Succinyl-L-ornithine <=> N-Succinyl-L-glutamate 5-semialdehyde. Reaction R04217. No gene is listed for this step.
4. N-Succinyl-L-glutamate 5-semialdehyde <=> N-Succinyl-L-glutamate. N-Succinyl-L-glutamate 5-semialdehyde + NAD+ + H2O <=> N-Succinyl-L-glutamate + NADH + H+ (R05049, EC 1.2.1.71). Catalysed by succinylglutamic semialdehyde dehydrogenase: C427_5052.
5. N-Succinyl-L-glutamate <=> L-Glutamate. N-Succinyl-L-glutamate + H2O <=> L-Glutamate + Succinate (R00411, EC 3.5.1.96). Catalysed by succinylglutamate desuccinylase: C427_3206.

[Reaction sequence 81]
1. Chorismate <=> Prephenate (R01715, EC 5.4.99.5). Catalysed by chorismate mutase / prephenate dehydratase: C427_3352; chorismate mutase / prephenate dehydrogenase: C427_2212.
2. Prephenate <=> Phenylpyruvate. Prephenate <=> Phenylpyruvate + H2O + CO2 (R01373, EC 4.2.1.51). Catalysed by chorismate mutase / prephenate dehydratase: C427_3352.
3. Phenylpyruvate <=> L-Phenylalanine. L-Phenylalanine + 2-Oxoglutarate <=> Phenylpyruvate + L-Glutamate (R00694, EC 2.6.1.1, 2.6.1.9). Catalysed by aspartate aminotransferase: C427_2452; histidinol-phosphate aminotransferase: C427_1196, C427_3913.

[Reaction sequence 82 (genes listed for only part of it)]
1. L-Glutamate <=> 4-Aminobutanoate. L-Glutamate <=> 4-Aminobutanoate + CO2 (R00261, EC 4.1.1.15). Catalysed by glutamate decarboxylase: C427_0542.
2. 4-Aminobutanoate <=> Succinate semialdehyde. Reaction R01648 or R10178. No gene is listed for this step.
3. Succinate semialdehyde <=> Succinate. Succinate semialdehyde + NAD+ + H2O <=> Succinate + NADH + H+ (R00713, EC 1.2.1.16). Catalysed by succinate-semialdehyde dehydrogenase / glutarate-semialdehyde dehydrogenase: gabD (C427_4058). Alternatively: Succinate semialdehyde + NADP+ + H2O <=> Succinate + NADPH + H+ (R00714, EC 1.2.1.16, 1.2.1.79). Catalysed by succinate-semialdehyde dehydrogenase / glutarate-semialdehyde dehydrogenase: gabD.

[Reaction sequence 83 (genes listed for only part of it)]
1. Pyruvate <=> (R)-2-Methylmalate. Reaction R07399. No gene is listed for this step.
2. (R)-2-Methylmalate <=> 2-Methylmaleate. (R)-2-Methylmalate <=> 2-Methylmaleate + H2O (R03896, EC 4.2.1.35). Catalysed by 3-isopropylmalate/(R)-2-methylmalate dehydratase large subunit: C427_1593; 3-isopropylmalate/(R)-2-methylmalate dehydratase small subunit: C427_1592.
3. 2-Methylmaleate <=> D-erythro-3-Methylmalate. 2-Methylmaleate + H2O <=> D-erythro-3-Methylmalate (R03898, EC 4.2.1.35). Catalysed by 3-isopropylmalate/(R)-2-methylmalate dehydratase large subunit: C427_1593; 3-isopropylmalate/(R)-2-methylmalate dehydratase small subunit: C427_1592.
4. D-erythro-3-Methylmalate <=> 2-Oxobutanoate. 2-Oxobutanoate + CO2 + NADH + H+ <=> D-erythro-3-Methylmalate + NAD+ (R00994, EC 1.1.1.85). Catalysed by 3-isopropylmalate dehydrogenase: C427_1594.

[Reaction sequence 84 (genes listed for only part of it)]
1. S,S-Dimethyl-beta-propiothetin <=> Dimethyl sulfide + 3-Hydroxypropanoate. S,S-Dimethyl-beta-propiothetin + H2O <=> Dimethyl sulfide + 3-Hydroxypropanoate (R13452). Catalysed by DMSP lyase: C427_0240.
2. 3-Hydroxypropanoate <=> 3-Oxopropanoate. Reaction R13457. No gene is listed for this step.
3. 3-Oxopropanoate <=> Acetyl-CoA. 3-Oxopropanoate + CoA + NAD+ <=> Acetyl-CoA + CO2 + NADH + H+ (R00705, EC 1.2.1.18, 1.2.1.27). Catalysed by malonate-semialdehyde dehydrogenase (acetylating) / methylmalonate-semialdehyde dehydrogenase: mmsA1 (C427_0838), C427_4627. Alternatively: 3-Oxopropanoate + CoA + NADP+ <=> Acetyl-CoA + CO2 + NADPH + H+ (R00706, EC 1.2.1.18). Catalysed by malonate-semialdehyde dehydrogenase (acetylating) / methylmalonate-semialdehyde dehydrogenase: mmsA1, C427_4627.

[Reaction sequence 85 (genes listed for only part of it)]
1. L-Methionine <=> S-Adenosyl-L-methionine. Orthophosphate + Diphosphate + S-Adenosyl-L-methionine <=> ATP + L-Methionine + H2O (R00177, EC 2.5.1.6). Catalysed by S-adenosylmethionine synthetase: C427_1510.
2. S-Adenosyl-L-methionine <=> S-Adenosyl-L-homocysteine. S-Adenosyl-L-methionine + DNA cytosine <=> S-Adenosyl-L-homocysteine + 5-Methylcytosine in DNA (R04858, EC 2.1.1.37). Catalysed by DNA (cytosine-5)-methyltransferase 1: C427_2400.
3. S-Adenosyl-L-homocysteine <=> L-Homocysteine. Reaction R00192. No gene is listed for this step.
4. L-Serine + L-Homocysteine <=> L-Cystathionine. Reaction R01290. No gene is listed for this step.

[Reaction sequence 86 (genes listed for only part of it)]
1. Triacylglycerol <=> 1,2-Diacyl-sn-glycerol. Triacylglycerol + H2O <=> 1,2-Diacyl-sn-glycerol + Fatty acid (R02250, EC 3.1.1.3). Catalysed by triacylglycerol lipase: C427_0131; TAG lipase / steryl ester hydrolase / phospholipase A2 / LPA acyltransferase: C427_1786.
2. 1,2-Diacyl-sn-glycerol <=> 1-Acylglycerol. 1,2-Diacyl-sn-glycerol + H2O <=> 1-Acylglycerol + Fatty acid (R02687, EC 3.1.1.3). Catalysed by triacylglycerol lipase: C427_0131; TAG lipase / steryl ester hydrolase / phospholipase A2 / LPA acyltransferase: C427_1786.
3. 1-Acylglycerol <=> Glycerol. Reaction R01351. No gene is listed for this step.

[Reaction sequence 87]
1. Nitrate <=> Nitrite. Nitrite + Acceptor + H2O <=> Nitrate + Reduced acceptor (R00798, EC 1.7.99.-). Catalysed by assimilatory nitrate reductase catalytic subunit: C427_2631.
2. Nitrite <=> Ammonia. Ammonia + 3 NAD+ + 2 H2O <=> Nitrite + 3 NADH + 3 H+ (R00787, EC 1.7.1.15). Catalysed by nitrite reductase (NADH) large subunit: C427_2629; nitrite reductase (NADH) small subunit: C427_2630.

[Reaction sequence 88 (genes listed for only part of it)]
1. Phosphatidate <=> CDP-diacylglycerol. Reaction R01799. No gene is listed for this step.
2. CDP-diacylglycerol <=> Phosphatidylserine. CDP-diacylglycerol + L-Serine <=> CMP + Phosphatidylserine (R01800, EC 2.7.8.8). Catalysed by CDP-diacylglycerol---serine O-phosphatidyltransferase: C427_3835.
3. Phosphatidylserine <=> Phosphatidylethanolamine. Phosphatidylserine <=> Phosphatidylethanolamine + CO2 (R02055, EC 4.1.1.65). Catalysed by phosphatidylserine decarboxylase: psd (C427_4486), C427_4812.

[Reaction sequence 89 (genes listed for only part of it)]
1. S,S-Dimethyl-beta-propiothetin <=> 3-(Methylthio)propanoate. Reaction R10333. No gene is listed for this step.
2. 3-(Methylthio)propanoate <=> 3-(Methylthio)propanoyl-CoA. ATP + 3-(Methylthio)propanoate + CoA <=> AMP + Diphosphate + 3-(Methylthio)propanoyl-CoA (R10820, EC 6.2.1.44). Catalysed by 3-(methylthio)propionyl---CoA ligase: C427_1824, C427_5377.
3. 3-(Methylthio)propanoyl-CoA <=> 3-(Methylthio)acryloyl-CoA. 3-(Methylthio)propanoyl-CoA + Acceptor <=> 3-(Methylthio)acryloyl-CoA + Reduced acceptor (R11130, EC 1.3.99.41). Catalysed by 3-(methylsulfanyl)propanoyl-CoA dehydrogenase: C427_0995, C427_1829, C427_4930.
4. 3-(Methylthio)acryloyl-CoA <=> Methanethiol + Acetaldehyde. Reaction R10936. No gene is listed for this step.

[Reaction sequence 90 (genes listed for only part of it)]
1. Lycopene <=> gamma-Carotene (R05341, EC 5.5.1.19). Catalysed by lycopene beta-cyclase: lcyB (C427_1921).
2. gamma-Carotene <=> beta-Carotene (R03824, EC 5.5.1.19). Catalysed by lycopene beta-cyclase: lcyB.
3. beta-Carotene => beta-Cryptoxanthin. Reaction R07558. No gene is listed for this step.
4. beta-Cryptoxanthin => Zeaxanthin. Reaction R07559. No gene is listed for this step.

[Further reactions]
* 3-Hydroxypropionyl-CoA <=> Propenoyl-CoA. 3-Hydroxypropionyl-CoA <=> Propenoyl-CoA + H2O (R03045, EC 4.2.1.17). Catalysed by 3-hydroxyacyl-CoA dehydrogenase / enoyl-CoA hydratase / 3-hydroxybutyryl-CoA epimerase: fadJ; 3-hydroxyacyl-CoA dehydrogenase / enoyl-CoA hydratase / 3-hydroxybutyryl-CoA epimerase / enoyl-CoA isomerase: fadB.
* Propenoyl-CoA <=> Propanoyl-CoA. Propanoyl-CoA + NADP+ <=> Propenoyl-CoA + NADPH + H+ (R00919, EC 1.3.1.-). Catalysed by acrylyl-CoA reductase (NADPH): C427_1176.
* 7,9,12-Octaketide intermediate 3 <=> Octaketide bicyclic intermediate. 7,9,12-Octaketide intermediate 3 <=> Octaketide bicyclic intermediate + H2O (R09305, EC 4.-.-.-). Catalysed by cyclase: C427_0453.
* 3-Oxo-OPC8-CoA <=> OPC6-CoA. OPC6-CoA + Acetyl-CoA <=> CoA + 3-Oxo-OPC8-CoA (R07891, EC 2.3.1.16). Catalysed by acetyl-CoA acyltransferase: C427_1828, fadI, C427_5359.
* 3-Oxo-OPC6-CoA <=> OPC4-CoA. OPC4-CoA + Acetyl-CoA <=> CoA + 3-Oxo-OPC6-CoA (R07895, EC 2.3.1.16). Catalysed by acetyl-CoA acyltransferase: C427_1828, fadI, C427_5359.
* 3-Oxo-OPC4-CoA <=> (+)-7-Isojasmonic acid CoA. (+)-7-Isojasmonic acid CoA + Acetyl-CoA <=> CoA + 3-Oxo-OPC4-CoA (R07899, EC 2.3.1.16). Catalysed by acetyl-CoA acyltransferase: C427_1828, fadI, C427_5359.
* 2-Oxoglutarate <=> L-Glutamate. L-Glutamate + NADP+ + H2O <=> 2-Oxoglutarate + Ammonia + NADPH + H+ (R00248, EC 1.4.1.13, 1.4.1.4). Catalysed by glutamate dehydrogenase (NADP+): C427_1109; glutamate synthase (NADPH) large chain: C427_5104; glutamate synthase (NADPH) small chain: gltD (C427_5105).
* 5'-Methylthioadenosine <=> 5-Methylthio-D-ribose. 5'-Methylthioadenosine + H2O <=> Adenine + 5-Methylthio-D-ribose (R01401, EC 3.2.2.9). Catalysed by adenosylhomocysteine nucleosidase: C427_5063, C427_5116.
* 5-Methylthio-D-ribose <=> S-Methyl-5-thio-D-ribose 1-phosphate. ATP + 5-Methylthio-D-ribose <=> ADP + S-Methyl-5-thio-D-ribose 1-phosphate (R04143, EC 2.7.1.100). Catalysed by 5-methylthioribose kinase: C427_0934.
* 5'-Methylthioadenosine <=> S-Methyl-5-thio-D-ribose 1-phosphate. 5'-Methylthioadenosine + Orthophosphate <=> Adenine + S-Methyl-5-thio-D-ribose 1-phosphate (R01402, EC 2.4.2.28). Catalysed by purine-nucleoside/S-methyl-5'-thioadenosine phosphorylase / adenosine deaminase: C427_3839.
* (S)-3-Hydroxy-3-methylglutaryl-CoA <=> (R)-Mevalonate. (R)-Mevalonate + CoA + 2 NADP+ <=> (S)-3-Hydroxy-3-methylglutaryl-CoA + 2 NADPH + 2 H+ (R02082, EC 1.1.1.34). Catalysed by hydroxymethylglutaryl-CoA reductase (NADPH): C427_2773, C427_3860.
* 5-Oxopentanoate <=> Glutarate. 5-Oxopentanoate + NAD+ + H2O <=> Glutarate + NADH + H+ (R02401, EC 1.2.1.20). Catalysed by succinate-semialdehyde dehydrogenase / glutarate-semialdehyde dehydrogenase: gabD.
* Glutarate <=> Glutaryl-CoA. Glutarate + Succinyl-CoA <=> Glutaryl-CoA + Succinate (R13035, EC 2.8.3.-). Catalysed by glutaryl-CoA transferase: C427_4068.
* Glutaryl-CoA <=> Crotonoyl-CoA. Glutaryl-CoA + Electron-transferring flavoprotein <=> Crotonoyl-CoA + Reduced electron-transferring flavoprotein + CO2 (R02488, EC 1.3.8.6). Catalysed by glutaryl-CoA dehydrogenase: gcdH (C427_0308).
* L-Lysine <=> D-Lysine (R00460, EC 5.1.1.10). Catalysed by amino-acid racemase: C427_2502.
* (R)-2-Hydroxyglutarate <=> 2-Oxoglutarate (R13036, EC 1.1.-.-). Catalysed by (R)-2-hydroxyglutarate dehydrogenase: C427_1994.
* Uridine <=> alpha-D-Ribose 1-phosphate. Uridine + Orthophosphate <=> Uracil + alpha-D-Ribose 1-phosphate (R01876, EC 2.4.2.2). Catalysed by purine/pyrimidine-nucleoside phosphorylase: C427_3528.
* Demethylmenaquinol <=> Menaquinol. Demethylmenaquinol + S-Adenosyl-L-methionine <=> Menaquinol + S-Adenosyl-L-homocysteine (R09736, EC 2.1.1.163). Catalysed by demethylmenaquinone methyltransferase / 2-methoxy-6-polyprenyl-1,4-benzoquinol methylase: C427_0173.
* D-Xylulose <=> D-Xylulose 5-phosphate. ATP + D-Xylulose <=> ADP + D-Xylulose 5-phosphate (R01639, EC 2.7.1.17). Catalysed by xylulokinase: C427_2369, C427_4906.
* trans-Cinnamate <=> cis-3-(3-Carboxyethenyl)-3,5-cyclohexadiene-1,2-diol. trans-Cinnamate + Oxygen + NADH + H+ <=> cis-3-(3-Carboxyethenyl)-3,5-cyclohexadiene-1,2-diol + NAD+ (R06783, EC 1.14.12.19). Catalysed by 3-phenylpropionate/trans-cinnamate dioxygenase ferredoxin reductase component: C427_3050.
* 5-Carboxy-2-pentenoyl-CoA <=> (3S)-3-Hydroxyadipyl-CoA. 5-Carboxy-2-pentenoyl-CoA + H2O <=> (3S)-3-Hydroxyadipyl-CoA (R06942, EC 4.2.1.17). Catalysed by 3-hydroxyacyl-CoA dehydrogenase / enoyl-CoA hydratase / 3-hydroxybutyryl-CoA epimerase: fadJ; 3-hydroxyacyl-CoA dehydrogenase / enoyl-CoA hydratase / 3-hydroxybutyryl-CoA epimerase / enoyl-CoA isomerase: fadB.
* (3S)-3-Hydroxyadipyl-CoA <=> 3-Oxoadipyl-CoA. (3S)-3-Hydroxyadipyl-CoA + NAD+ <=> 3-Oxoadipyl-CoA + NADH + H+ (R06941, EC 1.1.1.157, 1.1.1.35). Catalysed by 3-hydroxybutyryl-CoA dehydrogenase: C427_3534; 3-hydroxyacyl-CoA dehydrogenase / enoyl-CoA hydratase / 3-hydroxybutyryl-CoA epimerase: fadJ; 3-hydroxyacyl-CoA dehydrogenase / enoyl-CoA hydratase / 3-hydroxybutyryl-CoA epimerase / enoyl-CoA isomerase: fadB.
* 3-Oxoadipyl-CoA <=> Succinyl-CoA. Succinyl-CoA + Acetyl-CoA <=> CoA + 3-Oxoadipyl-CoA (R00829, EC 2.3.1.16). Catalysed by acetyl-CoA acyltransferase: C427_1828, fadI, C427_5359.
* Coproporphyrin III <=> Fe-coproporphyrin III. Fe-coproporphyrin III + 2 H+ <=> Coproporphyrin III + Fe2+ (R11329, EC 4.99.1.9). Catalysed by protoporphyrin/coproporphyrin ferrochelatase: hemH.
* 3-Hydroxy-L-kynurenine <=> 3-Hydroxyanthranilate. 3-Hydroxy-L-kynurenine + H2O <=> 3-Hydroxyanthranilate + L-Alanine (R02668, EC 3.7.1.3). Catalysed by kynureninase: C427_2705, C427_4021.
* L-Galactose <=> L-Galactono-1,4-lactone. L-Galactose + NAD+ <=> L-Galactono-1,4-lactone + NADH + H+ (R07675, EC 1.1.1.122). Catalysed by D-threo-aldose 1-dehydrogenase: C427_2320, C427_2350.
* Oxaloacetate <=> L-Aspartate. L-Aspartate + 2-Oxoglutarate <=> Oxaloacetate + L-Glutamate (R00355, EC 2.6.1.1). Catalysed by aspartate aminotransferase: C427_2452.
* Pyruvate <=> L-Alanine. L-Alanine + 2-Oxoglutarate <=> Pyruvate + L-Glutamate (R00258, EC 2.6.1.2). Catalysed by alanine-synthesizing transaminase: C427_2819.
* N-Acetyl-L-citrulline <=> L-Citrulline. N-Acetyl-L-citrulline + H2O <=> Acetate + L-Citrulline (R09107, EC 3.5.1.16). Catalysed by acetylornithine deacetylase: C427_4541.
* Anthraniloyl-CoA <=> 2-Methylquinolin-4-ol. Anthraniloyl-CoA + 2 Malonyl-CoA <=> 2-Methylquinolin-4-ol + 3 CO2 + 3 CoA (R12049, EC 2.3.1.-). Catalysed by acyl carrier protein: C427_2120, acpP (C427_2807).
* Indoleglycerol phosphate <=> Indole. Indoleglycerol phosphate <=> Indole + D-Glyceraldehyde 3-phosphate (R02340, EC 4.2.1.20). Catalysed by tryptophan synthase alpha chain: C427_3990; tryptophan synthase beta chain: C427_3989.
* Acetate <=> Acetyl-CoA. ATP + Acetate + CoA <=> AMP + Diphosphate + Acetyl-CoA (R00235, EC 6.2.1.1). Catalysed by acetyl-CoA synthetase: C427_0349, C427_3424.
* L-Gulonate <=> L-Gulono-1,4-lactone. L-Gulono-1,4-lactone + H2O <=> L-Gulonate (R02933, EC 3.1.1.17). Catalysed by gluconolactonase: C427_4806.
* 5,10-Methylenetetrahydrofolate <=> 5-Methyltetrahydrofolate. 5-Methyltetrahydrofolate + NAD+ <=> 5,10-Methylenetetrahydrofolate + NADH + H+ (R07168, EC 1.5.1.54). Catalysed by methylenetetrahydrofolate reductase (NADH): C427_5137.
* Thiamin monophosphate <=> Thiamine. Thiamin monophosphate + H2O <=> Thiamine + Orthophosphate (R02135, EC 3.1.3.1, 3.1.3.100). Catalysed by alkaline phosphatase: C427_4149, C427_4375; ribosome biogenesis GTPase / thiamine phosphate phosphatase: C427_4485.
* UDP-N-acetyl-alpha-D-glucosamine <=> UDP-2-acetamido-2,6-dideoxy-beta-L-arabino-hexos-4-ulose. UDP-N-acetyl-alpha-D-glucosamine <=> UDP-2-acetamido-2,6-dideoxy-beta-L-arabino-hexos-4-ulose + H2O (R09697, EC 4.2.1.115). Catalysed by UDP-N-acetylglucosamine 4,6-dehydratase: C427_3693.
* Starch <=> Maltodextrin. Starch + n H2O <=> (n+1) Maltodextrin (R11261, EC 3.2.1.68). Catalysed by isoamylase: C427_1860.
* L-Threonine <=> 2-Oxobutanoate. L-Threonine <=> 2-Oxobutanoate + Ammonia (R00996, EC 4.3.1.19). Catalysed by threonine dehydratase: C427_0049, C427_0448.
* S-Adenosyl-L-homocysteine <=> S-Ribosyl-L-homocysteine. S-Adenosyl-L-homocysteine + H2O <=> S-Ribosyl-L-homocysteine + Adenine (R00194, EC 3.2.2.9). Catalysed by adenosylhomocysteine nucleosidase: C427_5063, C427_5116.
* L-Tryptophan <=> 7-Chloro-L-tryptophan. L-Tryptophan + FADH2 + Cl- + Oxygen + H+ <=> 7-Chloro-L-tryptophan + FAD + 2 H2O (R09570, EC 1.14.19.9). Catalysed by tryptophan 7-halogenase: C427_0190, C427_0191, C427_0898, C427_2235, C427_3387, C427_3390.
* Ammonia <=> L-Glutamine. ATP + L-Glutamate + Ammonia <=> ADP + Orthophosphate + L-Glutamine (R00253, EC 6.3.1.2). Catalysed by glutamine synthetase: C427_0133, C427_1345.
* Pseudaminic acid <=> CMP-pseudaminic acid. Pseudaminic acid + CTP <=> CMP-pseudaminic acid + Diphosphate (R09843, EC 2.7.7.81). Catalysed by pseudaminic acid cytidylyltransferase: C427_3691.
* (2R)-3-Sulfolactate <=> 3-Sulfopyruvate. (2R)-3-Sulfolactate + NAD+ <=> 3-Sulfopyruvate + NADH + H+ (R07136, EC 1.1.1.37). Catalysed by malate dehydrogenase: C427_5153.
* Sedoheptulose 7-phosphate <=> D-glycero-beta-D-manno-Heptose 7-phosphate (R05645, EC 5.3.1.28). Catalysed by D-sedoheptulose 7-phosphate isomerase: C427_4567.
* Reduced FMN <=> FMN. Reduced FMN + NAD+ <=> FMN + NADH + H+ (R05705, EC 1.5.1.41). Catalysed by NAD(P)H-flavin reductase: fre (C427_4527).
* 5-Carboxymethyl-2-hydroxymuconate <=> 5-Carboxy-2-oxohept-3-enedioate (R04379, EC 5.3.3.10). Catalysed by 5-carboxymethyl-2-hydroxymuconate isomerase: C427_3508.
* D-Galacturonate <=> D-Tagaturonate (R01983, EC 5.3.1.12). Catalysed by glucuronate isomerase: C427_2362.
* Acetoacetate <=> (R)-3-Hydroxybutanoate. (R)-3-Hydroxybutanoate + NAD+ <=> Acetoacetate + NADH + H+ (R01361, EC 1.1.1.30). Catalysed by 3-hydroxybutyrate dehydrogenase: C427_3171.
* 1-Dephospho-KDO2-lipid A <=> 1-PEtN-KDO2-lipid A. Phosphatidylethanolamine + 1-Dephospho-KDO2-lipid A <=> Diacylglycerol + 1-PEtN-KDO2-lipid A (R12202, EC 2.7.8.43). Catalysed by lipid A ethanolaminephosphotransferase: eptA (C427_1983), C427_2883.
* L-Serine <=> Pyruvate. L-Serine <=> Pyruvate + Ammonia (R00220, EC 4.3.1.17, 4.3.1.19). Catalysed by L-serine dehydratase: sdaA (C427_0079), C427_3281; threonine dehydratase: C427_0049, C427_0448.
* 8-Amino-7-(carboxyamino)nonanoate <=> Dethiobiotin. 8-Amino-7-(carboxyamino)nonanoate + ATP <=> Dethiobiotin + ADP + Orthophosphate (R12934, EC 6.3.3.3). Catalysed by dethiobiotin synthetase: C427_3236.
* Decaprenol phosphate + UDP-N-acetyl-D-glucosamine <=> GlcNAc-pyrophosphoryldecaprenol. UDP-N-acetyl-D-glucosamine + Decaprenol phosphate <=> UMP + GlcNAc-pyrophosphoryldecaprenol (R12075, EC 2.7.8.35). Catalysed by UDP-GlcNAc:undecaprenyl-phosphate/decaprenyl-phosphate GlcNAc-1-phosphate transferase: C427_1649.
* 1D-myo-Inositol 3-phosphate <=> myo-Inositol. 1D-myo-Inositol 3-phosphate + H2O <=> myo-Inositol + Orthophosphate (R01187, EC 3.1.3.25). Catalysed by myo-inositol-1(or 4)-monophosphatase: C427_4120.
* N-Acetylputrescine <=> N4-Acetylaminobutanal. N-Acetylputrescine + H2O + Oxygen <=> N4-Acetylaminobutanal + Ammonia + Hydrogen peroxide (R04025, EC 1.4.3.4). Catalysed by monoamine oxidase: C427_3115.
* 6-Phospho-D-gluconate <=> 2-Dehydro-3-deoxy-6-phospho-D-gluconate. 6-Phospho-D-gluconate <=> 2-Dehydro-3-deoxy-6-phospho-D-gluconate + H2O (R02036, EC 4.2.1.12). Catalysed by phosphogluconate dehydratase: C427_4552.
* (S)-Malate <=> Pyruvate + CO2. (S)-Malate + NADP+ <=> Pyruvate + CO2 + NADPH + H+ (R00216, EC 1.1.1.40). Catalysed by malate dehydrogenase (oxaloacetate-decarboxylating)(NADP+): C427_0232.
* 2-Oxo-2,3-dihydrofuran-5-acetate <=> 3-Oxoadipate. 2-Oxo-2,3-dihydrofuran-5-acetate + H2O <=> 3-Oxoadipate (R02991, EC 3.1.1.24). Catalysed by 3-oxoadipate enol-lactonase: C427_3556.
* sn-Glycerol 3-phosphate <=> 1-Acyl-sn-glycerol 3-phosphate. sn-Glycerol 3-phosphate + Acyl-CoA <=> 1-Acyl-sn-glycerol 3-phosphate + CoA (R00851, EC 2.3.1.15). Catalysed by glycerol-3-phosphate O-acyltransferase: C427_5402.
* 1-Acyl-sn-glycerol 3-phosphate <=> Phosphatidate. Phosphatidate + CoA <=> 1-Acyl-sn-glycerol 3-phosphate + Acyl-CoA (R02241, EC 2.3.1.51). Catalysed by 1-acyl-sn-glycerol-3-phosphate acyltransferase: C427_1351; TAG lipase / steryl ester hydrolase / phospholipase A2 / LPA acyltransferase: C427_1786.
* 1,2-Diacyl-sn-glycerol <=> Triacylglycerol. Triacylglycerol + CoA <=> 1,2-Diacyl-sn-glycerol + Acyl-CoA (R02251, EC 2.3.1.20). Catalysed by wax synthase / diacylglycerol O-acyltransferase: C427_1443, C427_1791, C427_3176, C427_4633.
* (S)-1-Pyrroline-5-carboxylate <=> L-Proline. L-Proline + NAD+ <=> (S)-1-Pyrroline-5-carboxylate + NADH + H+ (R01248, EC 1.5.1.2). Catalysed by pyrroline-5-carboxylate reductase: C427_0850.
* Sedoheptulose 7-phosphate <=> D-glycero-alpha-D-manno-Heptose 7-phosphate (R09769, EC 5.3.1.28). Catalysed by D-sedoheptulose 7-phosphate isomerase: C427_4567.
* delta-Carotene <=> alpha-Carotene (R06962, EC 5.5.1.19). Catalysed by lycopene beta-cyclase: lcyB.
* Prephenate <=> 3-(4-Hydroxyphenyl)pyruvate. Prephenate + NAD+ <=> 3-(4-Hydroxyphenyl)pyruvate + CO2 + NADH + H+ (R01728, EC 1.3.1.12). Catalysed by chorismate mutase / prephenate dehydrogenase: C427_2212.
* alpha-D-Glucose 6-phosphate <=> D-Glucose 1-phosphate. D-Glucose 1-phosphate <=> alpha-D-Glucose 6-phosphate (R00959, EC 5.4.2.2). Catalysed by phosphoglucomutase: C427_3209.
* L-Ornithine <=> D-Ornithine (R00672, EC 5.1.1.10). Catalysed by amino-acid racemase: C427_2502.
* L-Arogenate <=> L-Phenylalanine. L-Arogenate <=> L-Phenylalanine + H2O + CO2 (R00691, EC 4.2.1.51). Catalysed by chorismate mutase / prephenate dehydratase: C427_3352.
* UDP-alpha-D-galactose <=> UDP-alpha-D-galactofuranose (R00505, EC 5.4.99.9). Catalysed by UDP-galactopyranose mutase: C427_1635.
* Hexadecanoic acid <=> Palmitoyl-CoA. ATP + Hexadecanoic acid + CoA <=> AMP + Palmitoyl-CoA + Diphosphate (R01280, EC 6.2.1.3). Catalysed by long-chain-fatty-acid---CoA ligase: C427_2700, C427_2742, C427_3142, C427_4519.
* D-Ribose 5-phosphate <=> 5-Phospho-alpha-D-ribose 1-diphosphate. ATP + D-Ribose 5-phosphate <=> AMP + 5-Phospho-alpha-D-ribose 1-diphosphate (R01049, EC 2.7.6.1). Catalysed by ribose-phosphate pyrophosphokinase: C427_3250.
* 2-Oxoadipate <=> Glutaryl-CoA. 2-Oxoadipate + CoA + NAD+ <=> Glutaryl-CoA + CO2 + NADH + H+ (R01933, EC 1.2.1.-). Catalysed by dihydrolipoyl dehydrogenase: C427_1450; 2-oxoglutarate dehydrogenase E2 component (dihydrolipoamide succinyltransferase): C427_2228.
* Malonyl-[acyl-carrier protein] + Hexadecanoyl-[acp] <=> 3-Oxostearoyl-[acp]. Hexadecanoyl-[acp] + Malonyl-[acyl-carrier protein] <=> 3-Oxostearoyl-[acp] + Acyl-carrier protein + CO2 (R07762, EC 2.3.1.179, 2.3.1.41). Catalysed by 3-oxoacyl-[acyl-carrier-protein] synthase I: C427_1386; 3-oxoacyl-[acyl-carrier-protein] synthase II: C427_2808.
* 3-Oxostearoyl-[acp] <=> (3R)-3-Hydroxyoctadecanoyl-[acyl-carrier protein]. 3-Oxostearoyl-[acp] + NADPH + H+ <=> (3R)-3-Hydroxyoctadecanoyl-[acyl-carrier protein] + NADP+ (R07763, EC 1.1.1.100). Catalysed by 3-oxoacyl-[acyl-carrier protein] reductase: C427_0610, C427_2806, C427_3684, C427_3961, C427_4623.
* (3R)-3-Hydroxyoctadecanoyl-[acyl-carrier protein] <=> (2E)-Octadecenoyl-[acp]. (3R)-3-Hydroxyoctadecanoyl-[acyl-carrier protein] <=> (2E)-Octadecenoyl-[acp] + H2O (R07764, EC 2.3.1.-, 4.2.1.-). Catalysed by 3-hydroxyacyl-[acyl-carrier-protein] dehydratase: fabZ.
* Retinol <=> Retinal. Retinol + NAD+ <=> Retinal + NADH + H+ (R02124, EC 1.1.1.1). Catalysed by S-(hydroxymethyl)glutathione dehydrogenase / alcohol dehydrogenase: C427_1938, C427_3955.

Name of this pathway: Metabolic pathways - Paraglaciecola psychrophila
KEGG pathway gps01100
